Pathway: Glutathione metabolism - Methylosinus sp. 3S-1
KEGG pathway myss00480
Organism: Methylosinus sp. 3S-1 (Prokaryotes > Bacteria > Alphaproteobacteria > Methylosinus)
The steps and any description are KEGG's general ones. This genome's genes are matched to them by orthology.
Only part of this genome's gene assignments is listed here.
Class: Metabolism > Metabolism of other amino acids

[Reactions]
gamma-L-Glutamyl-L-cysteine => Glutathione. ATP + gamma-L-Glutamyl-L-cysteine + Glycine <=> ADP + Orthophosphate + Glutathione (R00497, EC 6.3.2.3). Catalysed by glutathione synthase: gshB (Ms3S1_38290).
NADPH + Glutathione disulfide => NADP+ + Glutathione. 2 Glutathione + NADP+ <=> Glutathione disulfide + NADPH + H+ (R00115, EC 1.8.1.7). Catalysed by glutathione reductase (NADPH): gor (Ms3S1_28070).
Glutathione => Cys-Gly + L-Glutamate. Glutathione + H2O <=> Cys-Gly + L-Glutamate (R00494, EC 3.4.19.13). Catalysed by gamma-glutamyltranspeptidase / glutathione hydrolase: ggt (Ms3S1_04780).
Cys-Gly => Glycine + L-Cysteine. Cys-Gly + H2O <=> L-Cysteine + Glycine (R00899, EC 3.4.11.2). Catalysed by aminopeptidase N: pepN (Ms3S1_38420).
Glutathione + L-Amino acid => (5-L-Glutamyl)-L-amino acid + Cys-Gly. Glutathione + L-Amino acid <=> Cys-Gly + (5-L-Glutamyl)-L-amino acid (R01262, EC 2.3.2.2). Catalysed by gamma-glutamyltranspeptidase / glutathione hydrolase: ggt.
R-S-Glutathione => R-S-Cysteinylglycine + L-Glutamate. R-S-Glutathione + H2O <=> R-S-Cysteinylglycine + L-Glutamate (R03916, EC 2.3.2.2). Catalysed by gamma-glutamyltranspeptidase / glutathione hydrolase: ggt.
R-S-Cysteinylglycine => S-Substituted L-cysteine + Glycine. R-S-Cysteinylglycine + H2O <=> S-Substituted L-cysteine + Glycine (R04951, EC 3.4.11.2). Catalysed by aminopeptidase N: pepN.
L-Ornithine => Putrescine. L-Ornithine <=> Putrescine + CO2 (R00670, EC 4.1.1.17). Catalysed by ornithine decarboxylase: Ms3S1_13320.
